Triacylglycerol Degradation TG(18:2(9Z,12Z)/18:3(9Z,12Z,15Z)/18:2(9Z,12Z)) (SMP0013120, PW013984)

Organism: Arabidopsis thaliana
Category: Metabolite Pathway / Metabolic

Summary
In higher plants, the primary seed storage reserve is triacylglycerol rather than carbohydrates. Thus, triacylglycerol degradation is an important pathway from which plants obtain energy for growth. First, triacylglycerol lipase, an enzyme localized to the oil body (storage vacuole) membrane, catalyzes the conversion of a triglyceride into a 1,2-diglyceride. Second, the predicted enzyme diglyceride lipase (coloured orange in the image) is theorized to catalyze the conversion of a 1,2-diglyceride iinto a 2-acylglycerol. Third, a 2-acylglycerol is spontaneously converted into a 1-monoglyceride. Fourth, acylhydrolase catalyzes the conversion of a 1-monoglyceride into glycerol. Fifth, glycerol kinase catalyzes the conversion of glycerol into glycerol 3-phosphate. Sixth, glycerol-3-phosphate dehydrogenase (coloured dark green in the image), localized to the mitochondrial inner membrane, catalyzes the conversion of glycerol 3-phosphate into glycerone phosphate.

Steps
1. Water + TG(18:2(9Z,12Z)/18:3(9Z,12Z,15Z)/18:2(9Z,12Z)) => DG(18:2(9Z,12Z)/18:3(9Z,12Z,15Z)/0:0) + Linoleic acid + Hydrogen Ion; catalyst: triacylglycerol lipase (SDP1); EC 3.1.1.3
2. Water + DG(18:2(9Z,12Z)/18:3(9Z,12Z,15Z)/0:0) => Linoleic acid + MG(0:0/18:3(9Z,12Z,15Z)/0:0) + Hydrogen Ion; catalyst: diglyceride lipase (?); EC 3.1.1.34/3.1.1.79
3. MG(0:0/18:3(9Z,12Z,15Z)/0:0) => MG(18:3(9Z,12Z,15Z)/0:0/0:0); spontaneous
4. Water + MG(18:3(9Z,12Z,15Z)/0:0/0:0) => Glycerol + Alpha-Linolenic acid + Hydrogen Ion; catalyst: acylhydrolase (DSEL); EC 3.1.1.23
5. Glycerol + Adenosine triphosphate <=> Adenosine diphosphate + Hydrogen Ion + Glycerol 3-phosphate; catalyst: glycerol kinase (NHO1); EC 2.7.1.30
6. Transport: Glycerol 3-phosphate [Cytosol] => Glycerol 3-phosphate [Mitochondrial Inner Membrane]; transporter: glycerol 3-phosphate transporter (?)
7. Glycerol 3-phosphate + an electron-transfer quinone => Glycerone phosphate + electron-transfer quinol; catalyst: glycerol-3-phosphate dehydrogenase (SDP6); EC 1.1.5.3

Linked pathways
diacylglycerol and triacylglycerol biosynthesis via TG(18:2(9Z,12Z)/18:3(9Z,12Z,15Z)/18:2(9Z,12Z))

Proteins
glycerol kinase (NHO1, Q9M8L4); acylhydrolase (DSEL, O49523); glycerol 3-phosphate transporter (?, Z0Z000); glycerol-3-phosphate dehydrogenase (SDP6, Q9SS48); diglyceride lipase (?, Z0Z000); triacylglycerol lipase (SDP1, Q9LZA6)

Metabolites
Adenosine diphosphate; Adenosine triphosphate; Alpha-Linolenic acid; DG(18:2(9Z,12Z)/18:3(9Z,12Z,15Z)/0:0); Glycerol; Glycerol 3-phosphate; Glycerone phosphate; Hydrogen Ion; Linoleic acid; MG(0:0/18:3(9Z,12Z,15Z)/0:0); MG(18:3(9Z,12Z,15Z)/0:0/0:0); TG(18:2(9Z,12Z)/18:3(9Z,12Z,15Z)/18:2(9Z,12Z)); Water; an electron-transfer quinone; electron-transfer quinol

References
PMID 22303259, PMID 21477884, PMID 14756771, PMID 12586344, PMID 11130712, PMID 27862469, PMID 11130713